Path2Models BMID000000141406: Styrene degradation
Organism: Wolbachia pipientis wMel
8 reactions and 5 genes.
The model assigns no subsystems; reactions are grouped by the KEGG pathway of their KEGG reaction, so a group may be only a fragment of its pathway. Arrows are two-way because the pipeline did not curate directions.

1. Acrylonitrile aminohydrolase (MNXR9964_i), EC 3.5.5.1, 3.5.5.5, 3.5.5.7
   H(+) + 2 H2O + acrylonitrile <-> H(+) + acrylate + NH4(+)  (intracellular)

2. R05551 (MNXR55043_i), EC 3.5.1.4, 3.5.1.49
   H2O + acrylamide <-> acrylate + NH4(+)  (intracellular)
   Genes: MetaCyc_FBGN0037906_MONOMER

3. Phenylacetaldehyde:NAD+ oxidoreductase (MNXR652_i), EC 1.2.1.39, 1.2.1.5
   H2O + phenylacetaldehyde + NAD(+) <-> 2 H(+) + NADH(2-) + phenylacetate  (intracellular)

4. Homogentisate:oxygen 1,2-oxidoreductase (decyclizing) (MNXR2959_i), EC 1.13.11.5
   H(+) + 4-maleylacetoacetate <-> homogentisate + dioxygen  (intracellular)
   Genes: MetaCyc_FBGN0040211_MONOMER

5. acrylamide hydro-lyase (MNXR11690_i), EC 4.2.1.66, 4.2.1.84
   H2O + acrylonitrile <-> acrylamide  (intracellular)

6. 4-Maleylacetoacetate cis-trans-isomerase (MNXR3379_i), EC 5.2.1.2
   4-maleylacetoacetate <-> 4-fumarylacetoacetate(2-)  (intracellular)
   Genes: MetaCyc_FBGN0037696_MONOMER or MetaCyc_FBGN0037697_MONOMER

7. 4-fumarylacetoacetate fumarylhydrolase (MNXR2339_i), EC 3.7.1.2
   H2O + 4-fumarylacetoacetate(2-) <-> H(+) + acetoacetate + fumarate(2-)  (intracellular)
   Genes: MetaCyc_FBGN0016013_MONOMER

8. Lactoyl-CoA hydro-lyase (MNXR5629_i), EC 4.2.1.54
   H2O + acryloyl-CoA(4-) <-> lactoyl-CoA(4-)  (intracellular)